AGORA2 Escherichia coli H263: Aminosugar metabolism
Organism: Escherichia coli H263
21 reactions and 36 genes.

- N,N-diacetylchitobiose + Water ⇌ 2 N-acetyl-D-glucosamine in the cytosol. Hexosaminidase (EC 3.2.1.52), encoded by WP_000529300.1. MetaNetX MNXR5635.
- UDP-glucosamine ⇌ UDP-galactosamine in the cytosol. UDPglucosamine 4-epimerase, encoded by WP_001265445.1 or ERLG_RS21740.
- ATP + D-Glucosamine → ADP + D-Glucosamine 6-phosphate + proton in the cytosol. Hexokinase (D-Glucosamine:ATP) (EC 2.7.1.1, 2.7.1.8), encoded by ERLG_RS11165 or WP_001207098.1. Rhea 10951; KEGG R01961; MetaNetX MNXR100613.
- D-Glucosamine 6-phosphate + Water → D-Fructose 6-phosphate + Ammonium in the cytosol. Glucosamine-6-Phosphate Deaminase (EC 3.5.99.6), encoded by WP_001237072.1 or ERLG_RS22105 or WP_000766886.1. Rhea 12175; KEGG R00765; MetaNetX MNXR99905.
- D-Fructose 6-phosphate + L-glutamine → D-Glucosamine 6-phosphate + L-glutamate in the cytosol. Glutamine-Fructose-6-Phosphate Transaminase (EC 2.6.1.16), encoded by 656390.3.3801.peg. MetaNetX MNXR100107.
- N-acetyl-D-glucosamine 6-phosphate(2-) ⇌ N-Acetyl-D-glucosamine 1-phosphate in the cytosol. Phosphoacetylglucosamine Mutase (EC 5.4.2.3), encoded by ERLG_RS07625 or WP_000090651.1 or WP_000816471.1. MetaNetX MNXR95250.
- N-Acetyl-D-glucosamine 1-phosphate + proton + UTP → Diphosphate + UDP-N-acetyl-alpha-D-glucosamine(2-) in the cytosol. UDP-N-Acetylglucosamine Diphosphorylase (EC 2.7.7.23), encoded by 656390.3.3800_5_4.peg. MetaNetX MNXR105033.
- UDP-N-acetyl-alpha-D-glucosamine(2-) ⇌ UDP-N-acetyl-D-mannosamine in the cytosol. UDP-N-acetylglucosamine 2-epimerase (EC 5.1.3.14), encoded by ERLG_RS01995 or ERLG_RS18145. MetaNetX MNXR55976.
- Water + 2 Nicotinamide adenine dinucleotide + UDP-N-acetyl-D-mannosamine → 3 proton + 2 Nicotinamide adenine dinucleotide - reduced + UDP-N-acetyl-D-mannosaminouronate in the cytosol. UDP-N-acetyl-D-mannosamine oxidoreductase (EC 1.1.1.336), encoded by WP_000006614.1 or ERLG_RS01990. MetaNetX MNXR55975.
- Water + UDP-N-acetyl-alpha-D-glucosamine(2-) ⇌ N-acetyl-D-mannosamine + proton + UDP in the cytosol. UDP-N-acetyl-D-glucosamine 2-epimerase (Hydrolysis) (EC 3.2.1.183, 5.1.3.14, 5.1.3.7), encoded by ERLG_RS01995 or ERLG_RS18145. KEGG R00414; MetaNetX MNXR105025.
- N-acetyl-D-mannosamine + Water + Phosphoenolpyruvate → N-acetylneuraminate + hydrogenphosphate in the cytosol. N-acetylneuraminate synthase (EC 2.5.1.56, 4.1.3.19), encoded by (WP_000066003.1 or ERLG_RS18155) or WP_001001003.1. MetaNetX MNXR26433.
- N-acetylneuraminate → N-acetyl-D-mannosamine + Pyruvate in the cytosol. N-Acetylneuraminate lyase (EC 4.1.3.3), encoded by (WP_000224714.1 or ERLG_RS19470) or (ERLG_RS19470 or WP_000224714.1). Rhea 23299; KEGG R01811; MetaNetX MNXR95296.
- N-acetyl-D-mannosamine + ATP → N-acetyl-D-mannosamine 6-phosphate(2-) + ADP + proton in the cytosol. N-Acetyl-D-Mannosamine Kinase (EC 2.7.1.60), encoded by ERLG_RS19455 or WP_000209056.1. Rhea 25256; KEGG R02705; MetaNetX MNXR95805.
- N-acetyl-D-mannosamine 6-phosphate(2-) + Water + Phosphoenolpyruvate → N-Acetylneuraminate 9-phosphate + hydrogenphosphate in the cytosol. N-Acetylneuraminate 9-Phosphate Pyruvate-Lyase (Pyruvate-Phosphorylating) (EC 2.5.1.57), encoded by WP_001001003.1. MetaNetX MNXR95288.
- N-acetyl-D-mannosamine 6-phosphate(2-) ⇌ N-acetyl-D-glucosamine 6-phosphate(2-) in the cytosol. N-acetylmannosamine 6-phosphate epimerase (EC 5.1.3.9), encoded by ERLG_RS08250 or ERLG_RS19460 or WP_000859648.1. MetaNetX MNXR81674.
- N-acetyl-D-glucosamine 6-phosphate(2-) + Water → Acetate + D-Glucosamine 6-phosphate in the cytosol. N-Acetylglucosamine-6-Phosphate Deacetylase (EC 3.5.1.25), encoded by WP_000271154.1 or ERLG_RS22110 or WP_001298321.1. Rhea 22939; KEGG R02059; MetaNetX MNXR95528.
- N-acetyl-D-mannosamine + hydrogenphosphate ⇌ N-acetyl-D-mannosamine 6-phosphate(2-) + Water in the cytosol. N-Acetyl-D-mannosamine 6-phosphate hydrolase, encoded by WP_001298457.1.
- N-acetylneuraminate + CTP → CMP-N-acetyl-beta-neuraminate(2-) + Diphosphate in the cytosol. CMP Sialic Acid Synthase (EC 2.7.7.43), encoded by ERLG_RS18150. MetaNetX MNXR68555.
- UDP-N-acetyl-alpha-D-glucosamine(2-) ⇌ UDP-N-acetyl-D-galactosamine(2-) in the cytosol. UDP-N-Acetylglucosamine 4-Epimerase (EC 5.1.3.7), encoded by ERLG_RS21740 or (WP_001265445.1 or ERLG_RS21740). MetaNetX MNXR55978.
- (R)-3-Hydroxytetradecanoyl-[acyl-carrier protein] + UDP-N-acetyl-alpha-D-glucosamine(2-) ⇌ acyl carrier protein + UDP-3-O-(3-hydroxytetradecanoyl)-N-acetylglucosamine in the cytosol. UDP-N-acetylglucosamine acyltransferase (EC 2.3.1.129), encoded by WP_000565966.1 or ERLG_RS06645. MetaNetX MNXR38095.
- Phosphoenolpyruvate + UDP-N-acetyl-alpha-D-glucosamine(2-) ⇌ hydrogenphosphate + UDP-N-acetyl-3-O-(1-carboxyvinyl)-D-glucosamine in the cytosol. UDP-N-acetylglucosamine 1-carboxyvinyltransferase (EC 2.5.1.7), encoded by ERLG_RS19330 or WP_000357259.1. MetaNetX MNXR55980.

Genes: ERLG_RS07625, WP_000090651.1, WP_000816471.1, WP_001001003.1, WP_000066003.1, ERLG_RS18155, WP_000224714.1, ERLG_RS19470, WP_000271154.1, ERLG_RS22110, WP_001298321.1, WP_000529300.1, ERLG_RS08250, ERLG_RS19460, WP_000859648.1, ERLG_RS19455, WP_000209056.1, WP_001298457.1, ERLG_RS18150, WP_001265445.1, ERLG_RS21740, WP_001237072.1, ERLG_RS22105, WP_000766886.1, 656390.3.3801.peg, ERLG_RS11165, WP_001207098.1, WP_000006614.1, ERLG_RS01990, ERLG_RS01995, ERLG_RS18145, WP_000565966.1, ERLG_RS06645, ERLG_RS19330, WP_000357259.1, 656390.3.3800_5_4.peg